KBase model GCF_000069185.1: Valine, leucine and isoleucine biosynthesis
Organism: Mycobacteroides abscessus ATCC 19977
9 reactions and 7 genes.
The model file names no subsystems; reactions are grouped by the subsystem or pathway that their identifiers have in BiGG, VMH, KEGG or MetaCyc, so a group may be only a fragment of its pathway.

1. (S)-2-Aceto-2-hydroxybutanoate:NADP+ oxidoreductase (isomerizing) (rxn03436_c0), EC 1.1.1.86, 5.4.99.3
   2-Aceto-2-hydroxybutanoate <-> (R)-3-Hydroxy-3-methyl-2-oxopentanoate  (cytosol)
   Genes: ilvC [MAB_3321c]

2. (R)-2,3-Dihydroxy-3-methylpentanoate:NADP+ oxidoreductase (isomerizing) (rxn03435_c0), EC 1.1.1.86
   NADP + 2,3-Dihydroxy-3-methylvalerate <-> NADPH + H+ + (R)-3-Hydroxy-3-methyl-2-oxopentanoate  (cytosol)
   Genes: ilvC [MAB_3321c]

3. L-Valine:pyruvate aminotransferase (rxn00904_c0), EC 2.6.1.66
   Pyruvate + L-Valine <-> L-Alanine + 3-Methyl-2-oxobutanoate  (cytosol)
   Genes: MAB_RS03615 [MAB_0685]

4. acetyl-CoA:3-methyl-2-oxobutanoate C-acetyltransferase (thioester-hydrolysing, carboxymethyl-forming) (rxn00902_c0), EC 2.3.3.13, 4.1.3.12
   H2O + Acetyl-CoA + 3-Methyl-2-oxobutanoate -> CoA + H+ + 2-Isopropylmalate  (cytosol)
   Genes: leuA [MAB_0337c]

5. 2-Isopropylmalate hydro-lyase (rxn02789_c0), EC 4.2.1.33
   2-Isopropylmalate <-> H2O + 2-Isopropylmaleate  (cytosol)
   Genes: leuD [MAB_3293c] or leuC [MAB_3294c] or (leuD [MAB_3293c] and leuC [MAB_3294c])

6. 3-Isopropylmalate hydro-lyase (rxn02811_c0), EC 4.2.1.33
   3-Isopropylmalate <-> H2O + 2-Isopropylmaleate  (cytosol)
   Genes: leuD [MAB_3293c] or leuC [MAB_3294c] or (leuD [MAB_3293c] and leuC [MAB_3294c])

7. 3-Isopropylmalate:NAD+ oxidoreductase (rxn03062_c0), EC 1.1.1.85
   NAD + 3-Isopropylmalate <-> NADH + H+ + 2-isopropyl-3-oxosuccinate  (cytosol)
   Genes: MAB_RS16745 [MAB_3303c]

8. (R)-2,3-Dihydroxy-3-methylpentanoate hydro-lyase (rxn03437_c0), EC 4.2.1.9
   2,3-Dihydroxy-3-methylvalerate -> H2O + 3MOP  (cytosol)
   Genes: ilvD [MAB_4640c] and ilvD [MAB_4545]

9. (R)-2,3-Dihydroxy-3-methylbutanoate:NADP+ oxidoreductase (isomerizing) (rxn03068_c0), EC 1.1.1.86
   NADP + 2,3-Dihydroxy-isovalerate <-> NADPH + H+ + 2-Oxo-3-hydroxyisovalerate  (cytosol)
   Genes: ilvC [MAB_3321c]